One subsystem of 1124 (emmaatlls/git_repository_emma), a genome-scale metabolic model of an organism or community that the file does not name: 5 reactions and 3 genes.
The model file names no subsystems; reactions are grouped by the subsystem or pathway that their identifiers have in BiGG, VMH, KEGG or MetaCyc, so a group may be only a fragment of its pathway.

1. Catechol 1,2-dioxygenase;, EC 1.13.11.1
   Catechol + O2 -> Cis,cis-Muconate + 2 H+  (cytosol)
   Genes: NDLJNA_01593

2. Muconate cycloisomerase, EC 5.5.1.1
   Cis,cis-Muconate + H+ <-> Mucolactone  (cytosol)

3. Mucolactone isomerase, EC 5.3.3.4
   Mucolactone <-> 5-Oxo-4,5-dihydrofuran-2-acetate  (cytosol)

4. 3-oxoadipate enol-lactone hydrolase, EC 3.1.1.24
   5-Oxo-4,5-dihydrofuran-2-acetate + H2O -> 3-Oxoadipate + H+  (cytosol)
   Genes: NDLJNA_00528 or NDLJNA_02567

5. 3-oxoadipate CoA-transferase, EC 2.8.3.6
   3-Oxoadipate + Succinyl-CoA -> 3-Oxoadipyl-CoA + Succinate  (cytosol)

Subsystem: Aromatic Compounds Degradation, B Ketoadipate pathway